EMBL GEMs Brochothrix thermosphacta DSM 20171 FSL F6 1036: Histidine metabolism
Organism: Brochothrix thermosphacta DSM 20171 FSL F6 1036
9 reactions and 12 genes.
The model file names no subsystems; reactions are grouped by the subsystem or pathway that their identifiers have in BiGG, VMH, KEGG or MetaCyc, so a group may be only a fragment of its pathway.

1. Histidinol-phosphatase (HISTP), EC 3.1.3.15
   H2O + L-Histidinol phosphate -> L-Histidinol + Phosphate  (cytosol)
   Genes: WP_029091133.1 or WP_029092577.1

2. Histidinol dehydrogenase (HISTD), EC 1.1.1.23
   H2O + L-Histidinol + 2 NAD+ -> 3 H+ + L-Histidine + 2 NADH  (cytosol)
   Genes: WP_029092015.1

3. Phosphoribosylpyrophosphate synthetase (PRPPS), EC 2.7.6.1
   ATP + Alpha-D-Ribose 5-phosphate <-> AMP + H+ + 5-Phospho-alpha-D-ribose 1-diphosphate  (cytosol)
   Genes: BFC19_RS06835 or WP_036026890.1

4. ATP phosphoribosyltransferase (ATPPRT), EC 2.4.2.17
   ATP + 5-Phospho-alpha-D-ribose 1-diphosphate -> Diphosphate + 1-(5-Phosphoribosyl)-ATP  (cytosol)
   Genes: hisG

5. Phosphoribosyl-ATP pyrophosphatase (PRATPP), EC 3.6.1.31
   H2O + 1-(5-Phosphoribosyl)-ATP -> H+ + Diphosphate + 1-(5-Phosphoribosyl)-AMP  (cytosol)
   Genes: WP_029092010.1 or hisE

6. Phosphoribosyl-AMP cyclohydrolase (PRAMPC), EC 3.5.4.19
   H2O + 1-(5-Phosphoribosyl)-AMP -> 1-(5-Phosphoribosyl)-5-[(5-phosphoribosylamino)methylideneamino]imidazole-4-carboxamide  (cytosol)
   Genes: WP_029092010.1

7. 1-(5-phosphoribosyl)-5-[(5-phosphoribosylamino)methylideneamino)imidazole-4-carboxamide isomerase (PRMICI), EC 5.3.1.16
   1-(5-Phosphoribosyl)-5-[(5-phosphoribosylamino)methylideneamino]imidazole-4-carboxamide <-> 5-[(5-phospho-1-deoxyribulos-1-ylamino)methylideneamino]-1-(5-phosphoribosyl)imidazole-4-carboxamide  (cytosol)
   Genes: WP_029092012.1

8. Imidazole-glycerol-3-phosphate synthase (IG3PS), EC 4.1.3.-
   L-Glutamine + 5-[(5-phospho-1-deoxyribulos-1-ylamino)methylideneamino]-1-(5-phosphoribosyl)imidazole-4-carboxamide -> 5-Amino-1-(5-Phospho-D-ribosyl)imidazole-4-carboxamide + D-erythro-1-(Imidazol-4-yl)glycerol 3-phosphate + L-Glutamate + H+  (cytosol)
   Genes: WP_029092011.1 or (WP_029092011.1 and WP_029092013.1)

9. Imidazoleglycerol-phosphate dehydratase (IGPDH), EC 4.2.1.19
   D-erythro-1-(Imidazol-4-yl)glycerol 3-phosphate -> H2O + 3-(Imidazol-4-yl)-2-oxopropyl phosphate  (cytosol)
   Genes: WP_029092014.1

Genes: hisG, WP_029092015.1, WP_029091133.1, WP_029092577.1, WP_029092011.1, WP_029092013.1, WP_029092014.1, WP_029092010.1, hisE, WP_029092012.1, BFC19_RS06835, WP_036026890.1